AGORA2 Parabacteroides merdae CL03T12C32: Tyrosine metabolism
Organism: Parabacteroides merdae CL03T12C32
8 reactions and 31 genes.
Reactions are grouped by the subsystem they have in other AGORA2 strains.

1. 2-hydroxyhepta-2,4-diene-1,7-dioate isomerase (HHDDI), EC 4.1.1.68
   2-Hydroxyhepta-2-4-dienedioate <=> 2-Oxohept-3-ene-1,7-dioate  (cytoplasm)
   Genes: WP_036657989.1

2. Arogenate dehydrogenase (NAD+) (L_AROND), EC 1.3.1.43
   L-Arogenate + NAD+ <=> CO2 + NADH + L-tyrosine  (cytoplasm)
   Genes: 999420.3.1231_24.peg

3. Tyrosine Transaminase (TYRTA), EC 2.6.1.1, 2.6.1.5, 2.6.1.57, 2.6.1.9
   2-Oxoglutarate + L-tyrosine <=> 3-(4-hydroxyphenyl)pyruvate + L-glutamate  (cytoplasm)
   Genes: 999420.3.1056_21.peg or 999420.3.1229_16_21.peg or 999420.3.1229_16_21.peg or 999420.3.2246_21.peg or 999420.3.2656_21.peg or 999420.3.3165_21.peg or 999420.3.785_20.peg

4. 3-Maleylpyruvate cis-trans-isomerase (MPTI)
   Maleylpyruvate <=> 3-Fumarylpyruvate  (cytoplasm)
   Genes: DY317_RS12610 or WP_005646524.1 or WP_005645739.1 or DY317_RS08040 or DY317_RS08045 or DY317_RS12940 or WP_005643774.1

5. prephenate dehydrogenase (PPND), EC 1.3.1.12
   NAD+ + Prephenate => 3-(4-hydroxyphenyl)pyruvate + CO2 + NADH  (cytoplasm)
   Genes: 999420.3.1231_24.peg

6. PrephenateNADP+ oxidoreductase(decarboxylating) (PPND2), EC 1.3.1.13
   NADP+ + Prephenate => 3-(4-hydroxyphenyl)pyruvate + CO2 + NADPH  (cytoplasm)
   Genes: HMPREF1060_RS05925

7. ATP:[protein]-L-tyrosine O-phosphotransferase (receptor-type) (PTPT)
   ATP + H+ + Protein tyrosine <=> Protein Tyrosine Phosphate + ADP  (cytoplasm)
   Genes: WP_005643252.1 or WP_005643450.1 or WP_005648221.1 or WP_005645506.1 or WP_005642245.1 or WP_005646080.1 or WP_036657837.1 or WP_036658648.1 or WP_005644997.1 or WP_005646078.1 or WP_005646877.1 or WP_005646480.1 or WP_051015732.1 or WP_036657466.1

8. Catechol O-Methyltransferase (RE2124C), EC 2.1.1.6
   S-Adenosyl-L-methionine + Tyramine => N-methyltyraminium + S-Adenosyl-L-homocysteine + H+  (cytoplasm)
   Genes: HMPREF1060_RS04940